Organism: Mus musculus
Category: Metabolic
Propagated by homology from PW017785

Description:
A triglyceride (TG, triacylglycerol, TAG, or triacylglyceride) is an ester derived from glycerol and three fatty acids. Triglycerides are the main constituents of body fat in humans and other animals, as well as vegetable fat. They are also present in the blood to enable the bidirectional transference of adipose fat and blood glucose from the liver, and are a major component of human skin oils (Wikipedia). De novo biosynthesis of triglycerides is also known as the phosphatidic acid pathway, and it is mainly associated with the liver and adipose tissue. All membrane-localized enzymes are coloured dark green in the image. First, dihydroxyacetone phosphate (or glycerone phosphate) from glycolysis is used by the cytosolic enzyme glycerol-3-phosphate dehydrogenase [NAD(+)] to synthesize sn-glycerol 3-phosphate. Second, the mitochondrial outer membrane enzyme glycerol-3-phosphate acyltransferase esterifies an acyl-group to the sn-1 position of sn-glycerol 3-phosphate to form 1-acyl-sn-glycerol 3-phosphate (lysophosphatidic acid or LPA). The next three steps are localized to the endoplasmic reticulum membrane. The enzyme 1-acyl-sn-glycerol-3-phosphate acyltransferase converts LPA into phosphatidic acid (1,2-diacyl-sn-glycerol 3-phosphate) by esterifying an acyl-group to the sn-2 position of the glycerol backbone. Next, magnesium-dependent phosphatidate phosphatase catalyzes the conversion of phosphatidic acid into diacylglycerol. Last, the enzyme diacylglycerol O-acyltransferase synthesizes triacylglycerol from diacylglycerol and a fatty acyl-CoA.

Reactions:
1. NADH + Dihydroxyacetone phosphate + Hydrogen Ion => NAD + Glycerol 3-phosphate; catalyst: Glycerol-3-phosphate dehydrogenase [NAD(+)], cytoplasmic (Gpd1)
2. Tetradecanoyl-CoA + Glycerol 3-phosphate => Coenzyme A + LPA(14:0/0:0); catalyst: Glycerol-3-phosphate acyltransferase 1, mitochondrial (Gpam)
3. Transport: LPA(14:0/0:0) [Mitochondrial Outer Membrane] => LPA(14:0/0:0) [Endoplasmic Reticulum Membrane]
4. Docosahexaenoyl-CoA + LPA(14:0/0:0) => Coenzyme A + PA(14:0/22:6(4Z,7Z,10Z,13Z,16Z,19Z)); catalyst: 1-acyl-sn-glycerol-3-phosphate acyltransferase beta (Agpat2)
5. Water + PA(14:0/22:6(4Z,7Z,10Z,13Z,16Z,19Z)) => DG(14:0/22:6(4Z,7Z,10Z,13Z,16Z,19Z)/0:0) + Phosphate; catalyst: Phosphatidate phosphatase LPIN1 (Lpin1)
6. Nervonoyl-CoA + DG(14:0/22:6(4Z,7Z,10Z,13Z,16Z,19Z)/0:0) => TG(14:0/22:6(4Z,7Z,10Z,13Z,16Z,19Z)/24:1(15Z)) + Coenzyme A; catalyst: Diacylglycerol O-acyltransferase 1 (Dgat1)

Linked pathways:
Glycolysis via Dihydroxyacetone phosphate

Proteins:
Diacylglycerol O-acyltransferase 1 (Dgat1, Q9Z2A7); Glycerol-3-phosphate acyltransferase 1, mitochondrial (Gpam, Q61586); Phosphatidate phosphatase LPIN1 (Lpin1, Q91ZP3); 1-acyl-sn-glycerol-3-phosphate acyltransferase beta (Agpat2, Q8K3K7); Glycerol-3-phosphate dehydrogenase [NAD(+)], cytoplasmic (Gpd1, P13707)

Metabolites:
Coenzyme A; DG(14:0/22:6(4Z,7Z,10Z,13Z,16Z,19Z)/0:0); Dihydroxyacetone phosphate; Docosahexaenoyl-CoA; Glycerol 3-phosphate; Hydrogen Ion; LPA(14:0/0:0); NAD; NADH; Nervonoyl-CoA; PA(14:0/22:6(4Z,7Z,10Z,13Z,16Z,19Z)); Phosphate; TG(14:0/22:6(4Z,7Z,10Z,13Z,16Z,19Z)/24:1(15Z)); Tetradecanoyl-CoA; Water

References:
PMID 8944226

Pathway: De Novo Triacylglycerol Biosynthesis TG(14:0/22:6(4Z,7Z,10Z,13Z,16Z,19Z)/24:1(15Z)) (SMP0064333, PW065343)